S100_minglc_871_04-11-2021 (andreas-wagner-uzh/community-assembly-2022): Aminobenzoate degradation
Organism: an organism or community that the file does not name
3 reactions.
The model file names no subsystems; reactions are grouped by the subsystem or pathway that their identifiers have in BiGG, VMH, KEGG or MetaCyc, so a group may be only a fragment of its pathway.

1. rxn04669
   2 H+ + Hydroxybenzoquinone -> H2O + Chinone  (cytosol)

2. rxn03592
   O2 + 2 H+ + 4abz -> NH3 + Protocatechuate  (cytosol)

3. Anthranilate,NADH:oxygen oxidoreductase (1,2-hydroxylating,
   NADH + O2 + H+ + anth -> NAD + CO2 + NH3 + Catechol  (cytosol)